One subsystem of SRR9206346.asm1 (Gibbons-Lab/2021_microbiome_course_data), a genome-scale metabolic model of an organism or community that the file does not name: 8 reactions and 12 genes.
The model file names no subsystems; reactions are grouped by the subsystem or pathway that their identifiers have in BiGG, VMH, KEGG or MetaCyc, so a group may be only a fragment of its pathway.

reaction | equation | compartment | EC | gene rule | PMID
1,3-propanediol dehydrogenase | 3-Hydroxypropanal + H+ + NADH ⇌ 1,3-Propanediol + NAD+ | cytosol | 1.1.1.202 | k141_59_280 | -
Glycerol-3-phosphate dehydrogenase (FAD) | FAD + Glycerol 3-phosphate ⇌ Dihydroxyacetone phosphate + FADH2 | cytosol | 1.1.5.3, 1.1.99.5 | k141_37_75 | -
Isobutyryl-CoA mutase | Butanoyl-CoA ⇌ Isobutyryl-CoA | cytosol | 5.4.99.13 | k141_17_29 | -
Inositol 2-dehydrogenase | Myo-Inositol + NAD+ → 2-Inosose + H+ + NADH | cytosol | 1.1.1.18 | k141_24_79 or k141_75_112 or k141_75_114 | -
3-oxoacid CoA-transferase (Succinyl-CoA: acetoacetate) | Acetoacetate + Succinyl-CoA ⇌ Acetoacetyl-CoA + Succinate | cytosol | 2.8.3.5 | k141_52_4 or k141_57_88 | -
Fumarate reductase / succinate dehydrogenase (irreversible) (periplasmic, membrane potential dissipating) | 2 H+ [periplasm] + Menaquinone 8 [cytosol] + Succinate [cytosol] → Fumarate [cytosol] + 2 H+ [cytosol] + Menaquinol 8 [cytosol] | several | - | k141_24_104 and k141_24_105 and k141_24_106 | -
Pyruvate,phosphate dikinase. | ATP + Phosphate + Pyruvate → AMP + H+ + Phosphoenolpyruvate + Diphosphate | cytosol | 2.7.9.1 | k141_5_2 | -
Vinylacetyl-CoA Delta-isomerase | Vinylacetyl-CoA ⇌ Crotonoyl-CoA | cytosol | 5.3.3.3 | - | -

Subsystem: Central Metabolism